Ubiquinone and other terpenoid-quinone biosynthesis in an organism or community that the file does not name
Subsystem of Ochrobactrum_A_rhizosphaerae_MAG_01_testmultiplegenomes (TheMEMOLab/SalmonMicrobialGenomeAtlas_SMGA), a genome-scale metabolic model of an organism or community that the file does not name. It holds 18 reactions and 5 genes.

- 2-Octaprenyl-3-methyl-6-methoxy-1,4-benzoquinone + NADPH + O2 => H2O + NADP+ + 2-Octaprenyl-3-methyl-5-hydroxy-6-methoxy-1,4-benzoquinone in the cytosol. oxidoreductase, encoded by Ochrobactrum_A_rhizosphaerae_MAG_01__testmultiplegenomes.RAST.CDS.1448.
- S-Adenosyl-L-methionine + 2-Octaprenyl-3-methyl-5-hydroxy-6-methoxy-1,4-benzoquinone <=> S-Adenosyl-L-homocysteine + Ubiquinone-8 in the cytosol. 3-demethylubiquinone-9 3-o-methyltransferase, encoded by Ochrobactrum_A_rhizosphaerae_MAG_01__testmultiplegenomes.RAST.CDS.1068 or Ochrobactrum_A_rhizosphaerae_MAG_01__testmultiplegenomes.RAST.CDS.1068.
- 4-hydroxybenzoate + all-trans-Octaprenyl diphosphate => 3-Octaprenyl-4-hydroxybenzoate + Diphosphate in the cytosol. Hydroxybenzoate octaprenyltransferase (EC 2.5.1.39), no gene assigned.
- 3-Octaprenyl-4-hydroxybenzoate + H+ => 2-Octaprenylphenol + CO2 in the cytosol. Octaprenyl-hydroxybenzoate decarboxylase (EC 4.1.1.98), encoded by Ochrobactrum_A_rhizosphaerae_MAG_01__testmultiplegenomes.RAST.CDS.454.
- 2-Octaprenylphenol + 2 ATP + 3 H2O + NAD+ => 2-Octaprenyl-6-hydroxyphenol + 2 ADP + 3 H+ + NADH + 2 phosphate in the cytosol. 2-Octaprenylphenol hydroxylase (anaerobic), no gene assigned.
- 2-Octaprenyl-6-hydroxyphenol + S-Adenosyl-L-methionine => 2-Octaprenyl-6-methoxyphenol + S-Adenosyl-L-homocysteine + H+ in the cytosol. 2-octaprenyl-6-hydroxyphenol methylase (EC 2.1.1.222), encoded by Ochrobactrum_A_rhizosphaerae_MAG_01__testmultiplegenomes.RAST.CDS.1068 or Ochrobactrum_A_rhizosphaerae_MAG_01__testmultiplegenomes.RAST.CDS.1068.
- 2-Octaprenyl-6-methoxyphenol + 2 ATP + 3 H2O + NAD+ => 2-Octaprenyl-6-methoxy-1,4-benzoquinol + 2 ADP + 3 H+ + NADH + 2 phosphate in the cytosol. 2-octaprenyl-6-methoxyphenol hydroxylase (anaerobic), no gene assigned.
- 2-Octaprenyl-6-methoxy-1,4-benzoquinol + S-Adenosyl-L-methionine => 2-Octaprenyl-3-methyl-6-methoxy- 1,4-benzoquinol + S-Adenosyl-L-homocysteine + H+ in the cytosol. 2-Octaprenyl-6-methoxy-benzoquinol methylase (EC 2.1.1.201), encoded by Ochrobactrum_A_rhizosphaerae_MAG_01__testmultiplegenomes.RAST.CDS.4118.
- 2-Octaprenyl-3-methyl-6-methoxy- 1,4-benzoquinol + 2 ATP + 3 H2O + NAD+ => 2-Octaprenyl-3-methyl-5-hydroxy-6-methoxy-1,4-benzoquinol + 2 ADP + 3 H+ + NADH + 2 phosphate in the cytosol. 2-Octaprenyl-3-methyl-6-methoxy-1,4-benzoquinol hydroxylase (anaerobic), no gene assigned.
- 2-Octaprenyl-3-methyl-5-hydroxy-6-methoxy-1,4-benzoquinol + S-Adenosyl-L-methionine => S-Adenosyl-L-homocysteine + H+ + Ubiquinol-8 in the cytosol. 3-Dimethylubiquinonol 3-methyltransferase (EC 2.1.1.64), encoded by Ochrobactrum_A_rhizosphaerae_MAG_01__testmultiplegenomes.RAST.CDS.1068.
- 2-Octaprenyl-6-methoxyphenol + NADPH + O2 => 2-Octaprenyl-6-methoxy-1,4-benzoquinone + H2O + H+ + NADP+ in the cytosol. rxn03396, encoded by Ochrobactrum_A_rhizosphaerae_MAG_01__testmultiplegenomes.RAST.CDS.1377.
- chorismate <=> Isochorismate in the cytosol. isochorismate synthase (EC 5.4.4.2), no gene assigned.
- 2-Oxoglutarate + H+ + Isochorismate <=> 2-Succinyl-6-hydroxy-2,4-cyclohexadiene-1-carboxylate + CO2 + Pyruvate in the cytosol. 2 succinyl 6 hydroxy 2 4 cyclohexadiene 1 carboxylate synthase, no gene assigned.
- 2-Succinyl-6-hydroxy-2,4-cyclohexadiene-1-carboxylate => H2O + o-Succinylbenzoate in the cytosol. O-succinylbenzoate-CoA synthase (EC 4.2.1.113), no gene assigned.
- ATP + CoA + o-Succinylbenzoate => AMP + Diphosphate + O-Succinylbenzoyl-CoA in the cytosol. o-succinylbenzoate-CoA ligase (EC 6.2.1.26), no gene assigned.
- O-Succinylbenzoyl-CoA => CoA + 1,4-Dihydroxy-2-naphthoate in the cytosol. naphthoate synthase (EC 4.1.3.36), no gene assigned.
- 1,4-Dihydroxy-2-naphthoate + H+ + all-trans-Octaprenyl diphosphate => 2-Demethylmenaquinol 8 + CO2 + Diphosphate in the cytosol. 1,4-dihydroxy-2-naphthoate octaprenyltransferase (EC 2.5.1.74), no gene assigned.
- 2-Demethylmenaquinol 8 + S-Adenosyl-L-methionine => S-Adenosyl-L-homocysteine + H+ + Menaquinol 8 in the cytosol. S-adenosylmethione:2-demthylmenaquinole methyltransferase (menaquinone 8) (EC 2.1.1.163), no gene assigned.